AGORA2 Escherichia coli O104 H4 str Ec11 9941: Transport, periplasmatic (part 1 of 6)
Organism: Escherichia coli O104 H4 str Ec11 9941
1159 reactions.

- 1,5-Diaminopentane [extracellular space] <-> 1,5-Diaminopentane [periplasm]. 1,5-Diaminopentane diffusion extracellular to periplasm, no gene assigned.
- 1,5-Diaminopentane [cytosol] + H+ [periplasm] + L-lysine [periplasm] <-> 1,5-Diaminopentane [periplasm] + H+ [cytosol] + L-lysine [cytosol]. Lysine/Cadaverine antiporter, periplasmatic, no gene assigned.
- H+ [periplasm] + L-lysine [periplasm] <-> H+ [cytosol] + L-lysine [cytosol]. L-lysine reversible transport via proton symport, periplasmatic, no gene assigned.
- H+ [periplasm] + L-lysine [cytosol] -> H+ [cytosol] + L-lysine [periplasm]. L-lysine transport out via proton antiport (cytoplasm to extracellular), periplasmatic, no gene assigned.
- L-lysine [extracellular space] <-> L-lysine [periplasm]. L-lysine diffusion extracellular to periplasm, no gene assigned.
- 1,5-Diaminopentane [cytosol] -> 1,5-Diaminopentane [periplasm]. 1,5-Diaminopentane (cadaverine) export, periplasmatic, no gene assigned.
- 1-hydroxy S-ibuprofen-glucuronide [extracellular space] <-> 1-hydroxy S-ibuprofen-glucuronide [periplasm]. 1-hydroxy S-ibuprofen-glucuronide diffusion extracellular to periplasm, no gene assigned.
- 1-hydroxy S-ibuprofen-glucuronide [periplasm] + H+ [periplasm] -> 1-hydroxy S-ibuprofen-glucuronide [cytosol] + H+ [cytosol]. Glucuronate transport in via proton symport (in),1-hydroxy S-ibuprofen-glucuronide, periplasmatic, no gene assigned.
- 1-hydroxy S-ibuprofen [cytosol] -> 1-hydroxy S-ibuprofen [periplasm]. beta-glucuronidase reaction product export,1-hydroxy S-ibuprofen, periplasmatic, no gene assigned.
- 1-hydroxy S-ibuprofen [extracellular space] <-> 1-hydroxy S-ibuprofen [periplasm]. 1-hydroxy S-ibuprofen diffusion extracellular to periplasm, no gene assigned.
- 1-OH-midazolam-glucuronide [extracellular space] <-> 1-OH-midazolam-glucuronide [periplasm]. 1-OH-midazolam-glucuronide diffusion extracellular to periplasm, no gene assigned.
- 1-OH-midazolam-glucuronide [periplasm] + H+ [periplasm] -> 1-OH-midazolam-glucuronide [cytosol] + H+ [cytosol]. Glucuronate transport in via proton symport 1-OH-midazolam-glucuronide, periplasmatic, no gene assigned.
- 1-OH-midazolam [cytosol] -> 1-OH-midazolam [periplasm]. beta-glucuronidase reaction product export 1-OH-midazolam, periplasmatic, no gene assigned.
- 1-OH-midazolam [extracellular space] <-> 1-OH-midazolam [periplasm]. 1-OH-midazolam diffusion extracellular to periplasm, no gene assigned.
- 2-Dehydro-3-deoxy-D-gluconate [extracellular space] <-> 2-Dehydro-3-deoxy-D-gluconate [periplasm]. 2-Dehydro-3-deoxy-D-gluconate diffusion extracellular to periplasm, no gene assigned.
- 2-Dehydro-3-deoxy-D-gluconate [periplasm] + H+ [periplasm] <-> 2-Dehydro-3-deoxy-D-gluconate [cytosol] + H+ [cytosol]. 2-dehydro-3-deoxy-D-gluconate transport via proton symport, reversible, periplasmatic, no gene assigned.
- 2-Demethylmenaquinone 8 [extracellular space] <-> 2-Demethylmenaquinone 8 [periplasm]. 2-Demethylmenaquinone 8 diffusion extracellular to periplasm, no gene assigned.
- 2-Demethylmenaquinone 8 [periplasm] + ATP [cytosol] + H2O [cytosol] -> 2-Demethylmenaquinone 8 [cytosol] + ADP [cytosol] + H+ [cytosol] + phosphate [cytosol]. 2-Demethylmenaquinone 8 uptake via ABC transporter, periplasmatic, no gene assigned.
- 2-hydroxy-atorvastatin-acyl-glucuronide [extracellular space] <-> 2-hydroxy-atorvastatin-acyl-glucuronide [periplasm]. 2-hydroxy-atorvastatin-acyl-glucuronide diffusion extracellular to periplasm, no gene assigned.
- 2-hydroxy-atorvastatin-acyl-glucuronide [periplasm] + H+ [periplasm] -> 2-hydroxy-atorvastatin-acyl-glucuronide [cytosol] + H+ [cytosol]. Glucuronate transport in via proton symport 2-hydroxy-atorvastatin-acyl-glucuronide, periplasmatic, no gene assigned.
- 2-hydroxy-atorvastatin-acid / ortho-hydroxy-atorvastatin acid [cytosol] -> 2-hydroxy-atorvastatin-acid / ortho-hydroxy-atorvastatin acid [periplasm]. beta-glucuronidase reaction product export 2-hydroxy-atorvastatin-acid / ortho-hydroxy-atorvastatin acid, periplasmatic, no gene assigned.
- 2-hydroxy-atorvastatin-acid / ortho-hydroxy-atorvastatin acid [extracellular space] <-> 2-hydroxy-atorvastatin-acid / ortho-hydroxy-atorvastatin acid [periplasm]. 2-hydroxy-atorvastatin-acid / ortho-hydroxy-atorvastatin acid diffusion extracellular to periplasm, no gene assigned.
- 2-hydroxy-atorvastatin-lactone-glucuronide [extracellular space] <-> 2-hydroxy-atorvastatin-lactone-glucuronide [periplasm]. 2-hydroxy-atorvastatin-lactone-glucuronide diffusion extracellular to periplasm, no gene assigned.
- 2-hydroxy-atorvastatin-lactone-glucuronide [periplasm] + H+ [periplasm] -> 2-hydroxy-atorvastatin-lactone-glucuronide [cytosol] + H+ [cytosol]. Glucuronate transport in via proton symport 2-hydroxy-atorvastatin-lactone-glucuronide, periplasmatic, no gene assigned.
- 2-hydroxy-atorvastatin-lactone / ortho-hydroxy-atorvastatin lactone [cytosol] -> 2-hydroxy-atorvastatin-lactone / ortho-hydroxy-atorvastatin lactone [periplasm]. beta-glucuronidase reaction product export 2-hydroxy-atorvastatin-lactone / ortho-hydroxy-atorvastatin lactone, periplasmatic, no gene assigned.
- 2-hydroxy-atorvastatin-lactone / ortho-hydroxy-atorvastatin lactone [extracellular space] <-> 2-hydroxy-atorvastatin-lactone / ortho-hydroxy-atorvastatin lactone [periplasm]. 2-hydroxy-atorvastatin-lactone / ortho-hydroxy-atorvastatin lactone diffusion extracellular to periplasm, no gene assigned.
- 2-hydroxy S-ibuprofen-glucuronide [extracellular space] <-> 2-hydroxy S-ibuprofen-glucuronide [periplasm]. 2-hydroxy S-ibuprofen-glucuronide diffusion extracellular to periplasm, no gene assigned.
- 2-hydroxy S-ibuprofen-glucuronide [periplasm] + H+ [periplasm] -> 2-hydroxy S-ibuprofen-glucuronide [cytosol] + H+ [cytosol]. Glucuronate transport in via proton symport (in),2-hydroxy S-ibuprofen-glucuronide, periplasmatic, no gene assigned.
- 2-hydroxy-S-ibuprofen [cytosol] -> 2-hydroxy-S-ibuprofen [periplasm]. beta-glucuronidase reaction product export,2-hydroxy-S-ibuprofen, periplasmatic, no gene assigned.
- 2-hydroxy-S-ibuprofen [extracellular space] <-> 2-hydroxy-S-ibuprofen [periplasm]. 2-hydroxy-S-ibuprofen diffusion extracellular to periplasm, no gene assigned.
- 2-Oxobutanoate [extracellular space] <-> 2-Oxobutanoate [periplasm]. 2-Oxobutanoate diffusion extracellular to periplasm, no gene assigned.
- 2-Oxobutanoate [periplasm] + H+ [periplasm] <-> 2-Oxobutanoate [cytosol] + H+ [cytosol]. 2-Oxobutanoate transport via proton symport, reversible, periplasmatic, no gene assigned.
- 2-Hydroxy Carbamazepine Glucuronide [extracellular space] <-> 2-Hydroxy Carbamazepine Glucuronide [periplasm]. 2-Hydroxy Carbamazepine Glucuronide diffusion extracellular to periplasm, no gene assigned.
- 2-Hydroxy Carbamazepine Glucuronide [periplasm] + H+ [periplasm] -> 2-Hydroxy Carbamazepine Glucuronide [cytosol] + H+ [cytosol]. Glucuronate transport in via proton symport 2-Hydroxy Carbamazepine Glucuronide, periplasmatic, no gene assigned.
- 2-Hydroxycarbamazepine [cytosol] -> 2-Hydroxycarbamazepine [periplasm]. beta-glucuronidase reaction product export 2-Hydroxycarbamazepine, periplasmatic, no gene assigned.
- 2-Hydroxycarbamazepine [extracellular space] <-> 2-Hydroxycarbamazepine [periplasm]. 2-Hydroxycarbamazepine diffusion extracellular to periplasm, no gene assigned.
- 2-Hydroxymetronidazole Glucuronide [extracellular space] <-> 2-Hydroxymetronidazole Glucuronide [periplasm]. 2-Hydroxymetronidazole Glucuronide diffusion extracellular to periplasm, no gene assigned.
- 2-Hydroxymetronidazole Glucuronide [periplasm] + H+ [periplasm] -> 2-Hydroxymetronidazole Glucuronide [cytosol] + H+ [cytosol]. Glucuronate transport in via proton symport 2-Hydroxymetronidazole Glucuronide, periplasmatic, no gene assigned.
- 2-Hydroxymetronidazole [cytosol] -> 2-Hydroxymetronidazole [periplasm]. beta-glucuronidase reaction product export 2-Hydroxymetronidazole, periplasmatic, no gene assigned.
- 2-Hydroxymetronidazole [extracellular space] <-> 2-Hydroxymetronidazole [periplasm]. 2-Hydroxymetronidazole diffusion extracellular to periplasm, no gene assigned.
- L-dopa [extracellular space] <-> L-dopa [periplasm]. L-dopa diffusion extracellular to periplasm, no gene assigned.
- L-dopa [periplasm] + Dopamine [cytosol] <-> L-dopa [cytosol] + Dopamine [periplasm]. L-Dopa/Dopamine antiport, periplasmatic, no gene assigned.
- Dopamine [extracellular space] <-> Dopamine [periplasm]. Dopamine diffusion extracellular to periplasm, no gene assigned.
- 3-hydroxy S-ibuprofen-glucuronide [extracellular space] <-> 3-hydroxy S-ibuprofen-glucuronide [periplasm]. 3-hydroxy S-ibuprofen-glucuronide diffusion extracellular to periplasm, no gene assigned.
- 3-hydroxy S-ibuprofen-glucuronide [periplasm] + H+ [periplasm] -> 3-hydroxy S-ibuprofen-glucuronide [cytosol] + H+ [cytosol]. Glucuronate transport in via proton symport (in),3-hydroxy S-ibuprofen-glucuronide, periplasmatic, no gene assigned.
- 3-hydroxy S-ibuprofen [cytosol] -> 3-hydroxy S-ibuprofen [periplasm]. beta-glucuronidase reaction product export,3-hydroxy S-ibuprofen, periplasmatic, no gene assigned.
- 3-hydroxy S-ibuprofen [extracellular space] <-> 3-hydroxy S-ibuprofen [periplasm]. 3-hydroxy S-ibuprofen diffusion extracellular to periplasm, no gene assigned.
- 3-methoxy-acetaminophen [cytosol] -> 3-methoxy-acetaminophen [periplasm]. beta-glucuronidase reaction product export 3-methoxy-acetaminophen, periplasmatic, no gene assigned.
- 3-methoxy-acetaminophen [extracellular space] <-> 3-methoxy-acetaminophen [periplasm]. 3-methoxy-acetaminophen diffusion extracellular to periplasm, no gene assigned.
- 3-Hydroxy Carbamazepine Glucuronide [extracellular space] <-> 3-Hydroxy Carbamazepine Glucuronide [periplasm]. 3-Hydroxy Carbamazepine Glucuronide diffusion extracellular to periplasm, no gene assigned.
- 3-Hydroxy Carbamazepine Glucuronide [periplasm] + H+ [periplasm] -> 3-Hydroxy Carbamazepine Glucuronide [cytosol] + H+ [cytosol]. Glucuronate transport in via proton symport 3-Hydroxy Carbamazepine Glucuronide, periplasmatic, no gene assigned.
- 3-Hydroxycarbamazepine [cytosol] -> 3-Hydroxycarbamazepine [periplasm]. beta-glucuronidase reaction product export 3-Hydroxycarbamazepine, periplasmatic, no gene assigned.
- 3-Hydroxycarbamazepine [extracellular space] <-> 3-Hydroxycarbamazepine [periplasm]. 3-Hydroxycarbamazepine diffusion extracellular to periplasm, no gene assigned.
- 3-Hydroxydesloratadine Glucuronide [extracellular space] <-> 3-Hydroxydesloratadine Glucuronide [periplasm]. 3-Hydroxydesloratadine Glucuronide diffusion extracellular to periplasm, no gene assigned.
- 3-Hydroxydesloratadine Glucuronide [periplasm] + H+ [periplasm] -> 3-Hydroxydesloratadine Glucuronide [cytosol] + H+ [cytosol]. Glucuronate transport in via proton symport 3-Hydroxydesloratadine Glucuronide, periplasmatic, no gene assigned.
- 3-Hydroxydesloratadine [cytosol] -> 3-Hydroxydesloratadine [periplasm]. beta-glucuronidase reaction product export 3-Hydroxydesloratadine, periplasmatic, no gene assigned.
- 3-Hydroxydesloratadine [extracellular space] <-> 3-Hydroxydesloratadine [periplasm]. 3-Hydroxydesloratadine diffusion extracellular to periplasm, no gene assigned.
- 3-Hydroxy N-Desethylamiodarone Glucuronide (3-Hydroxy_MDEA_Glc) (M15) [extracellular space] <-> 3-Hydroxy N-Desethylamiodarone Glucuronide (3-Hydroxy_MDEA_Glc) (M15) [periplasm]. 3-Hydroxy N-Desethylamiodarone Glucuronide (3-Hydroxy_MDEA_Glc) (M15) diffusion extracellular to periplasm, no gene assigned.
- 3-Hydroxy N-Desethylamiodarone Glucuronide (3-Hydroxy_MDEA_Glc) (M15) [periplasm] + H+ [periplasm] -> 3-Hydroxy N-Desethylamiodarone Glucuronide (3-Hydroxy_MDEA_Glc) (M15) [cytosol] + H+ [cytosol]. Glucuronate transport in via proton symport 3-Hydroxy N-Desethylamiodarone Glucuronide (3-Hydroxy_MDEA_Glc) (M15), periplasmatic, no gene assigned.
- 3-Hydroxy N-Desethylamiodarone (3-Hydroxy_MDEA) (M8) [cytosol] -> 3-Hydroxy N-Desethylamiodarone (3-Hydroxy_MDEA) (M8) [periplasm]. beta-glucuronidase reaction product export 3-Hydroxy N-Desethylamiodarone (3-Hydroxy_MDEA) (M8), periplasmatic, no gene assigned.
- 3-Hydroxy N-Desethylamiodarone (3-Hydroxy_MDEA) (M8) [extracellular space] <-> 3-Hydroxy N-Desethylamiodarone (3-Hydroxy_MDEA) (M8) [periplasm]. 3-Hydroxy N-Desethylamiodarone (3-Hydroxy_MDEA) (M8) diffusion extracellular to periplasm, no gene assigned.
- 3-Hydroxymorphinan O-Glucuronide [extracellular space] <-> 3-Hydroxymorphinan O-Glucuronide [periplasm]. 3-Hydroxymorphinan O-Glucuronide diffusion extracellular to periplasm, no gene assigned.
- 3-Hydroxymorphinan O-Glucuronide [periplasm] + H+ [periplasm] -> 3-Hydroxymorphinan O-Glucuronide [cytosol] + H+ [cytosol]. Glucuronate transport in via proton symport 3-Hydroxymorphinan O-Glucuronide, periplasmatic, no gene assigned.
- 3-Hydroxymorphinan [cytosol] -> 3-Hydroxymorphinan [periplasm]. beta-glucuronidase reaction product export 3-Hydroxymorphinan, periplasmatic, no gene assigned.
- 3-Hydroxymorphinan [extracellular space] <-> 3-Hydroxymorphinan [periplasm]. 3-Hydroxymorphinan diffusion extracellular to periplasm, no gene assigned.
- 4-Aminobutanoate [extracellular space] <-> 4-Aminobutanoate [periplasm]. 4-Aminobutanoate diffusion extracellular to periplasm, no gene assigned.
- 4-Aminobutanoate [periplasm] + H+ [periplasm] -> 4-Aminobutanoate [cytosol] + H+ [cytosol]. 4-aminobutyrate reversible transport in via proton symport, irreversible, periplasmatic, no gene assigned.
- 4-Aminobutanoate [cytosol] + L-glutamate [periplasm] <-> 4-Aminobutanoate [periplasm] + L-glutamate [cytosol]. 4-aminobutyrate/glutamate antiport, periplasmatic, no gene assigned.
- 4-Aminobenzoate [extracellular space] <-> 4-Aminobenzoate [periplasm]. 4-Aminobenzoate diffusion extracellular to periplasm, no gene assigned.
- 4-Aminobenzoate [periplasm] + H+ [periplasm] -> 4-Aminobenzoate [cytosol] + H+ [cytosol]. 4-aminobenzoic acid transport via proton symport, periplasmatic, no gene assigned.
- 4-Dehydroxytempol 1-O-Glucuronide [extracellular space] <-> 4-Dehydroxytempol 1-O-Glucuronide [periplasm]. 4-Dehydroxytempol 1-O-Glucuronide diffusion extracellular to periplasm, no gene assigned.
- 4-Dehydroxytempol 1-O-Glucuronide [periplasm] + H+ [periplasm] -> 4-Dehydroxytempol 1-O-Glucuronide [cytosol] + H+ [cytosol]. Glucuronate transport in via proton symport 4-Dehydroxytempol 1-O-Glucuronide, periplasmatic, no gene assigned.
- 4-Dehydroxytempol [cytosol] -> 4-Dehydroxytempol [periplasm]. beta-glucuronidase reaction product export 4-Dehydroxytempol, periplasmatic, no gene assigned.
- 4-Dehydroxytempol [extracellular space] <-> 4-Dehydroxytempol [periplasm]. 4-Dehydroxytempol diffusion extracellular to periplasm, no gene assigned.
- 4-OH-midazolam-glucuronide [extracellular space] <-> 4-OH-midazolam-glucuronide [periplasm]. 4-OH-midazolam-glucuronide diffusion extracellular to periplasm, no gene assigned.
- 4-OH-midazolam-glucuronide [periplasm] + H+ [periplasm] -> 4-OH-midazolam-glucuronide [cytosol] + H+ [cytosol]. Glucuronate transport in via proton symport 4-OH-midazolam-glucuronide, periplasmatic, no gene assigned.
- (4-hydroxyphenyl)acetaldehyde [extracellular space] <-> (4-hydroxyphenyl)acetaldehyde [periplasm]. (4-hydroxyphenyl)acetaldehyde diffusion extracellular to periplasm, no gene assigned.
- (4-hydroxyphenyl)acetaldehyde [periplasm] + H+ [periplasm] <-> (4-hydroxyphenyl)acetaldehyde [cytosol] + H+ [cytosol]. (4-hydroxyphenyl)acetaldehyde transport in via proton symport reversible, periplasmatic, no gene assigned.
- 4-OH-midazolam [cytosol] -> 4-OH-midazolam [periplasm]. beta-glucuronidase reaction product export 4-OH-midazolam, periplasmatic, no gene assigned.
- 4-OH-midazolam [extracellular space] <-> 4-OH-midazolam [periplasm]. 4-OH-midazolam diffusion extracellular to periplasm, no gene assigned.
- 4-Hydroxydiclofenac Glucuronide [extracellular space] <-> 4-Hydroxydiclofenac Glucuronide [periplasm]. 4-Hydroxydiclofenac Glucuronide diffusion extracellular to periplasm, no gene assigned.
- 4-Hydroxydiclofenac Glucuronide [periplasm] + H+ [periplasm] -> 4-Hydroxydiclofenac Glucuronide [cytosol] + H+ [cytosol]. Glucuronate transport in via proton symport 4-Hydroxydiclofenac Glucuronide, periplasmatic, no gene assigned.
- 4-Hydroxydiclofenac [cytosol] -> 4-Hydroxydiclofenac [periplasm]. beta-glucuronidase reaction product export 4-Hydroxydiclofenac, periplasmatic, no gene assigned.
- 4-Hydroxydiclofenac [extracellular space] <-> 4-Hydroxydiclofenac [periplasm]. 4-Hydroxydiclofenac diffusion extracellular to periplasm, no gene assigned.
- 4-Hydroxybenzyl Ketoprofen Glucuronide [extracellular space] <-> 4-Hydroxybenzyl Ketoprofen Glucuronide [periplasm]. 4-Hydroxybenzyl Ketoprofen Glucuronide diffusion extracellular to periplasm, no gene assigned.
- 4-Hydroxybenzyl Ketoprofen Glucuronide [periplasm] + H+ [periplasm] -> 4-Hydroxybenzyl Ketoprofen Glucuronide [cytosol] + H+ [cytosol]. Glucuronate transport in via proton symport 4-Hydroxybenzyl Ketoprofen Glucuronide, periplasmatic, no gene assigned.
- 4-Hydroxybenzyl Ketoprofen [cytosol] -> 4-Hydroxybenzyl Ketoprofen [periplasm]. beta-glucuronidase reaction product export 4-Hydroxybenzyl Ketoprofen, periplasmatic, no gene assigned.
- 4-Hydroxybenzyl Ketoprofen [extracellular space] <-> 4-Hydroxybenzyl Ketoprofen [periplasm]. 4-Hydroxybenzyl Ketoprofen diffusion extracellular to periplasm, no gene assigned.
- 4-Hydroxy Levamisole Glucuronide [extracellular space] <-> 4-Hydroxy Levamisole Glucuronide [periplasm]. 4-Hydroxy Levamisole Glucuronide diffusion extracellular to periplasm, no gene assigned.
- 4-Hydroxy Levamisole Glucuronide [periplasm] + H+ [periplasm] -> 4-Hydroxy Levamisole Glucuronide [cytosol] + H+ [cytosol]. Glucuronate transport in via proton symport 4-Hydroxy Levamisole Glucuronide, periplasmatic, no gene assigned.
- 4-Hydroxy Levamisole (M1) [cytosol] -> 4-Hydroxy Levamisole (M1) [periplasm]. beta-glucuronidase reaction product export 4-Hydroxy Levamisole (M1), periplasmatic, no gene assigned.
- 4-Hydroxy Levamisole (M1) [extracellular space] <-> 4-Hydroxy Levamisole (M1) [periplasm]. 4-Hydroxy Levamisole (M1) diffusion extracellular to periplasm, no gene assigned.
- 4-Hydroxymethamphetamine Glucuronide [extracellular space] <-> 4-Hydroxymethamphetamine Glucuronide [periplasm]. 4-Hydroxymethamphetamine Glucuronide diffusion extracellular to periplasm, no gene assigned.
- 4-Hydroxymethamphetamine Glucuronide [periplasm] + H+ [periplasm] -> 4-Hydroxymethamphetamine Glucuronide [cytosol] + H+ [cytosol]. Glucuronate transport in via proton symport 4-Hydroxymethamphetamine Glucuronide, periplasmatic, no gene assigned.
- 4-Hydroxymethamphetamine [cytosol] -> 4-Hydroxymethamphetamine [periplasm]. beta-glucuronidase reaction product export 4-Hydroxymethamphetamine, periplasmatic, no gene assigned.
- 4-Hydroxymethamphetamine [extracellular space] <-> 4-Hydroxymethamphetamine [periplasm]. 4-Hydroxymethamphetamine diffusion extracellular to periplasm, no gene assigned.
- 4-Hydroxypropranolol Glucuronide [extracellular space] <-> 4-Hydroxypropranolol Glucuronide [periplasm]. 4-Hydroxypropranolol Glucuronide diffusion extracellular to periplasm, no gene assigned.
- 4-Hydroxypropranolol Glucuronide [periplasm] + H+ [periplasm] -> 4-Hydroxypropranolol Glucuronide [cytosol] + H+ [cytosol]. Glucuronate transport in via proton symport 4-Hydroxypropranolol Glucuronide, periplasmatic, no gene assigned.
- 4-Hydroxypropanolol [cytosol] -> 4-Hydroxypropanolol [periplasm]. beta-glucuronidase reaction product export 4-Hydroxypropanolol, periplasmatic, no gene assigned.
- 4-Hydroxypropanolol [extracellular space] <-> 4-Hydroxypropanolol [periplasm]. 4-Hydroxypropanolol diffusion extracellular to periplasm, no gene assigned.
- 4-Hydroxy Triazolam Glucuronide [extracellular space] <-> 4-Hydroxy Triazolam Glucuronide [periplasm]. 4-Hydroxy Triazolam Glucuronide diffusion extracellular to periplasm, no gene assigned.
- 4-Hydroxy Triazolam Glucuronide [periplasm] + H+ [periplasm] -> 4-Hydroxy Triazolam Glucuronide [cytosol] + H+ [cytosol]. Glucuronate transport in via proton symport 4-Hydroxy Triazolam Glucuronide, periplasmatic, no gene assigned.
- 4-Hydroxytriazolam [cytosol] -> 4-Hydroxytriazolam [periplasm]. beta-glucuronidase reaction product export 4-Hydroxytriazolam, periplasmatic, no gene assigned.
- 4-Hydroxytriazolam [extracellular space] <-> 4-Hydroxytriazolam [periplasm]. 4-Hydroxytriazolam diffusion extracellular to periplasm, no gene assigned.
- 4-Hydroxyvoriconazole Glucuronide [extracellular space] <-> 4-Hydroxyvoriconazole Glucuronide [periplasm]. 4-Hydroxyvoriconazole Glucuronide diffusion extracellular to periplasm, no gene assigned.
- 4-Hydroxyvoriconazole Glucuronide [periplasm] + H+ [periplasm] -> 4-Hydroxyvoriconazole Glucuronide [cytosol] + H+ [cytosol]. Glucuronate transport in via proton symport 4-Hydroxyvoriconazole Glucuronide, periplasmatic, no gene assigned.
- 4-Hydroxyvoriconazole [cytosol] -> 4-Hydroxyvoriconazole [periplasm]. beta-glucuronidase reaction product export 4-Hydroxyvoriconazole, periplasmatic, no gene assigned.
- 4-Hydroxyvoriconazole [extracellular space] <-> 4-Hydroxyvoriconazole [periplasm]. 4-Hydroxyvoriconazole diffusion extracellular to periplasm, no gene assigned.
- 5-Aminosalicylic Acid (Mesalamine) [extracellular space] <-> 5-Aminosalicylic Acid (Mesalamine) [periplasm]. 5-aminosalicylic acid (Mesalamine) diffusion extracellular to periplasm, no gene assigned.
- 5-Aminosalicylic Acid (Mesalamine) [periplasm] <-> 5-Aminosalicylic Acid (Mesalamine) [cytosol]. 5-aminosalicylic acid permease, periplasmatic, no gene assigned.
- 5-Fluorouracil [extracellular space] <-> 5-Fluorouracil [periplasm]. 5-Fluorouracil diffusion extracellular to periplasm, no gene assigned.
- 5-Fluorouracil [periplasm] <-> 5-Fluorouracil [cytosol]. 5-Fluorouracil transport via Faciliated Diffusion, periplasmatic, no gene assigned.
- 5-Methyltetrahydrofolate [extracellular space] <-> 5-Methyltetrahydrofolate [periplasm]. 5-Methyltetrahydrofolate diffusion extracellular to periplasm, no gene assigned.
- 5-hydroxy-fluvastatin-glucuronide [extracellular space] <-> 5-hydroxy-fluvastatin-glucuronide [periplasm]. 5-hydroxy-fluvastatin-glucuronide diffusion extracellular to periplasm, no gene assigned.
- 5-hydroxy-fluvastatin-glucuronide [periplasm] + H+ [periplasm] -> 5-hydroxy-fluvastatin-glucuronide [cytosol] + H+ [cytosol]. Glucuronate transport in via proton symport 5-hydroxy-fluvastatin-glucuronide, periplasmatic, no gene assigned.
- 5-hydroxy-fluvastatin [cytosol] -> 5-hydroxy-fluvastatin [periplasm]. beta-glucuronidase reaction product export 5-hydroxy-fluvastatin, periplasmatic, no gene assigned.
- 5-hydroxy-fluvastatin [extracellular space] <-> 5-hydroxy-fluvastatin [periplasm]. 5-hydroxy-fluvastatin diffusion extracellular to periplasm, no gene assigned.
- 5-Hydroxy-Sulfapyridine-O-Glucuronide [extracellular space] <-> 5-Hydroxy-Sulfapyridine-O-Glucuronide [periplasm]. 5-Hydroxy-Sulfapyridine-O-Glucuronide diffusion extracellular to periplasm, no gene assigned.
- 5-Hydroxy-Sulfapyridine-O-Glucuronide [periplasm] + H+ [periplasm] -> 5-Hydroxy-Sulfapyridine-O-Glucuronide [cytosol] + H+ [cytosol]. Glucuronate transport in via proton symport 5-Hydroxy-Sulfapyridine-O-Glucuronide, periplasmatic, no gene assigned.
- 5-Hydroxy-Sulfapyridine [cytosol] -> 5-Hydroxy-Sulfapyridine [periplasm]. beta-glucuronidase reaction product export 5-Hydroxy-Sulfapyridine, periplasmatic, no gene assigned.
- 5-Hydroxy-Sulfapyridine [extracellular space] <-> 5-Hydroxy-Sulfapyridine [periplasm]. 5-Hydroxy-Sulfapyridine diffusion extracellular to periplasm, no gene assigned.
- 6-beta-OH-gliclazide-glucuronide [extracellular space] <-> 6-beta-OH-gliclazide-glucuronide [periplasm]. 6-beta-OH-gliclazide-glucuronide diffusion extracellular to periplasm, no gene assigned.
- 6-beta-OH-gliclazide-glucuronide [periplasm] + H+ [periplasm] -> 6-beta-OH-gliclazide-glucuronide [cytosol] + H+ [cytosol]. Glucuronate transport in via proton symport 6-beta-OH-gliclazide-glucuronide, periplasmatic, no gene assigned.
- 6-beta-OH-gliclazide [cytosol] -> 6-beta-OH-gliclazide [periplasm]. beta-glucuronidase reaction product export 6-beta-OH-gliclazide, periplasmatic, no gene assigned.
- 6-beta-OH-gliclazide [extracellular space] <-> 6-beta-OH-gliclazide [periplasm]. 6-beta-OH-gliclazide diffusion extracellular to periplasm, no gene assigned.
- 6-hydroxy-fluvastatin-glucuronide [extracellular space] <-> 6-hydroxy-fluvastatin-glucuronide [periplasm]. 6-hydroxy-fluvastatin-glucuronide diffusion extracellular to periplasm, no gene assigned.
- 6-hydroxy-fluvastatin-glucuronide [periplasm] + H+ [periplasm] -> 6-hydroxy-fluvastatin-glucuronide [cytosol] + H+ [cytosol]. Glucuronate transport in via proton symport 6-hydroxy-fluvastatin-glucuronide, periplasmatic, no gene assigned.
- 6-hydroxy-fluvastatin [cytosol] -> 6-hydroxy-fluvastatin [periplasm]. beta-glucuronidase reaction product export 6-hydroxy-fluvastatin, periplasmatic, no gene assigned.
- 6-hydroxy-fluvastatin [extracellular space] <-> 6-hydroxy-fluvastatin [periplasm]. 6-hydroxy-fluvastatin diffusion extracellular to periplasm, no gene assigned.
- 7-Aminoclonazepam [extracellular space] <-> 7-Aminoclonazepam [periplasm]. 7-Aminoclonazepam diffusion extracellular to periplasm, no gene assigned.
- 7-beta-OH-gliclazide-glucuronide [extracellular space] <-> 7-beta-OH-gliclazide-glucuronide [periplasm]. 7-beta-OH-gliclazide-glucuronide diffusion extracellular to periplasm, no gene assigned.
- 7-beta-OH-gliclazide-glucuronide [periplasm] + H+ [periplasm] -> 7-beta-OH-gliclazide-glucuronide [cytosol] + H+ [cytosol]. Glucuronate transport in via proton symport (in),7-beta-OH-gliclazide-glucuronide, periplasmatic, no gene assigned.
- 7-beta-OH-gliclazide [cytosol] -> 7-beta-OH-gliclazide [periplasm]. beta-glucuronidase reaction product export,7-beta-OH-gliclazide, periplasmatic, no gene assigned.
- 7-beta-OH-gliclazide [extracellular space] <-> 7-beta-OH-gliclazide [periplasm]. 7-beta-OH-gliclazide diffusion extracellular to periplasm, no gene assigned.
- 7-Dehydrochenodeoxycholate [extracellular space] <-> 7-Dehydrochenodeoxycholate [periplasm]. 7-Dehydrochenodeoxycholate diffusion extracellular to periplasm, no gene assigned.
- 3alpha,12alpha-Dihydroxy-7-oxo-5beta-cholanate [extracellular space] <-> 3alpha,12alpha-Dihydroxy-7-oxo-5beta-cholanate [periplasm]. 3alpha,12alpha-Dihydroxy-7-oxo-5beta-cholanate diffusion extracellular to periplasm, no gene assigned.
- 3alpha,12alpha-Dihydroxy-7-oxo-5beta-cholanate [periplasm] + H+ [periplasm] <-> 3alpha,12alpha-Dihydroxy-7-oxo-5beta-cholanate [cytosol] + H+ [cytosol]. Bile acid transport, 7-Dehydrocholate, periplasmatic, no gene assigned.
- 7-hydroxy-Efavirenz Glucuronide [extracellular space] <-> 7-hydroxy-Efavirenz Glucuronide [periplasm]. 7-hydroxy-Efavirenz Glucuronide diffusion extracellular to periplasm, no gene assigned.
- 7-hydroxy-Efavirenz Glucuronide [periplasm] + H+ [periplasm] -> 7-hydroxy-Efavirenz Glucuronide [cytosol] + H+ [cytosol]. Glucuronate transport in via proton symport 7-hydroxy-Efavirenz Glucuronide, periplasmatic, no gene assigned.
- 7-hydroxy-Efavirenz [cytosol] -> 7-hydroxy-Efavirenz [periplasm]. beta-glucuronidase reaction product export 7-hydroxy-Efavirenz, periplasmatic, no gene assigned.
- 7-hydroxy-Efavirenz [extracellular space] <-> 7-hydroxy-Efavirenz [periplasm]. 7-hydroxy-Efavirenz diffusion extracellular to periplasm, no gene assigned.
- 8,14-Dihydroxyefavirenz Glucuronide [extracellular space] <-> 8,14-Dihydroxyefavirenz Glucuronide [periplasm]. 8,14-Dihydroxyefavirenz Glucuronide diffusion extracellular to periplasm, no gene assigned.
- 8,14-Dihydroxyefavirenz Glucuronide [periplasm] + H+ [periplasm] -> 8,14-Dihydroxyefavirenz Glucuronide [cytosol] + H+ [cytosol]. Glucuronate transport in via proton symport 8 14-Dihydroxyefavirenz Glucuronide, periplasmatic, no gene assigned.
- 8,14-Dihydroxyefavirenz [cytosol] -> 8,14-Dihydroxyefavirenz [periplasm]. beta-glucuronidase reaction product export 8 14-Dihydroxyefavirenz, periplasmatic, no gene assigned.
- 8,14-Dihydroxyefavirenz [extracellular space] <-> 8,14-Dihydroxyefavirenz [periplasm]. 8,14-Dihydroxyefavirenz diffusion extracellular to periplasm, no gene assigned.
- 8-hydroxy-Efavirenz Glucuronide [extracellular space] <-> 8-hydroxy-Efavirenz Glucuronide [periplasm]. 8-hydroxy-Efavirenz Glucuronide diffusion extracellular to periplasm, no gene assigned.
- 8-hydroxy-Efavirenz Glucuronide [periplasm] + H+ [periplasm] -> 8-hydroxy-Efavirenz Glucuronide [cytosol] + H+ [cytosol]. Glucuronate transport in via proton symport 8-hydroxy-Efavirenz Glucuronide, periplasmatic, no gene assigned.
- 8-hydroxy-Efavirenz [cytosol] -> 8-hydroxy-Efavirenz [periplasm]. beta-glucuronidase reaction product export 8-hydroxy-Efavirenz, periplasmatic, no gene assigned.
- 8-hydroxy-Efavirenz [extracellular space] <-> 8-hydroxy-Efavirenz [periplasm]. 8-hydroxy-Efavirenz diffusion extracellular to periplasm, no gene assigned.
- N-Acetyl-5-Aminosalicylic Acid [cytosol] <-> N-Acetyl-5-Aminosalicylic Acid [periplasm]. N-Acetyl-5-Aminosalicylic Acid permease, periplasmatic, no gene assigned.
- N-Acetyl-5-Aminosalicylic Acid [extracellular space] <-> N-Acetyl-5-Aminosalicylic Acid [periplasm]. N-Acetyl-5-Aminosalicylic Acid diffusion extracellular to periplasm, no gene assigned.
- Acetaldehyde [extracellular space] <-> Acetaldehyde [periplasm]. acetaldehyde diffusion extracellular to periplasm, no gene assigned.
- Acetaldehyde [periplasm] <-> Acetaldehyde [cytosol]. Acetaldehyde Reversible Transport, periplasmatic, no gene assigned.
- N-acetyl-D-glucosamine [extracellular space] <-> N-acetyl-D-glucosamine [periplasm]. N-acetyl-D-glucosamine diffusion extracellular to periplasm, no gene assigned.
- N-acetyl-D-glucosamine [periplasm] + Phosphoenolpyruvate [cytosol] -> N-acetyl-D-glucosamine 6-phosphate(2-) [cytosol] + Pyruvate [cytosol]. N-Acetyl-D-glucosamine transport via PEP:Pyr PTS, periplasmatic, no gene assigned.
- N-Acetylisoniazid [cytosol] <-> N-Acetylisoniazid [periplasm]. N-Acetylisoniazid permease, periplasmatic, no gene assigned.
- N-Acetylisoniazid [extracellular space] <-> N-Acetylisoniazid [periplasm]. N-Acetylisoniazid diffusion extracellular to periplasm, no gene assigned.
- Acetaminophen glucuronide [extracellular space] <-> Acetaminophen glucuronide [periplasm]. Acetaminophen glucuronide diffusion extracellular to periplasm, no gene assigned.
- Acetaminophen glucuronide [periplasm] + H+ [periplasm] -> Acetaminophen glucuronide [cytosol] + H+ [cytosol]. Glucuronate transport in via proton symport Acetaminophen glucuronide, periplasmatic, no gene assigned.
- Acetaminophen Glucuronide [extracellular space] <-> Acetaminophen Glucuronide [periplasm]. Acetaminophen Glucuronide diffusion extracellular to periplasm, no gene assigned.
- Acetaminophen Glucuronide [periplasm] + H+ [periplasm] -> Acetaminophen Glucuronide [cytosol] + H+ [cytosol]. Glucuronate transport in via proton symport Acetaminophen Glucuronide, periplasmatic, no gene assigned.
- acetaminophen/ paracetamol [cytosol] -> acetaminophen/ paracetamol [periplasm]. beta-glucuronidase reaction product export Acetaminophen, periplasmatic, no gene assigned.
- acetaminophen/ paracetamol [extracellular space] <-> acetaminophen/ paracetamol [periplasm]. acetaminophen/ paracetamol diffusion extracellular to periplasm, no gene assigned.
- Acetyl 4-Aminobenzoylglycine Glucuronide [extracellular space] <-> Acetyl 4-Aminobenzoylglycine Glucuronide [periplasm]. Acetyl 4-Aminobenzoylglycine Glucuronide diffusion extracellular to periplasm, no gene assigned.
- Acetyl 4-Aminobenzoylglycine Glucuronide [periplasm] + H+ [periplasm] -> Acetyl 4-Aminobenzoylglycine Glucuronide [cytosol] + H+ [cytosol]. Glucuronate transport in via proton symport Acetyl 4-Aminobenzoylglycine Glucuronide, periplasmatic, no gene assigned.
- Acetyl 4-Aminobenzoylglycine [cytosol] -> Acetyl 4-Aminobenzoylglycine [periplasm]. beta-glucuronidase reaction product export Acetyl 4-Aminobenzoylglycine, periplasmatic, no gene assigned.
- Acetyl 4-Aminobenzoylglycine [extracellular space] <-> Acetyl 4-Aminobenzoylglycine [periplasm]. Acetyl 4-Aminobenzoylglycine diffusion extracellular to periplasm, no gene assigned.
- Acetate [extracellular space] <-> Acetate [periplasm]. acetate diffusion extracellular to periplasm, no gene assigned.
- Acetate [periplasm] <-> Acetate [cytosol]. acetate transporter, periplasmatic, no gene assigned.
- Adenosine [extracellular space] <-> Adenosine [periplasm]. Adenosine diffusion extracellular to periplasm, no gene assigned.
- Adenosine [periplasm] + H+ [periplasm] <-> Adenosine [cytosol] + H+ [cytosol]. Adenosine Transport Cnt3, periplasmatic, no gene assigned.
- Adenosylcobalamin [extracellular space] <-> Adenosylcobalamin [periplasm]. Adenosylcobalamin diffusion extracellular to periplasm, no gene assigned.
- Adenosylcobalamin [periplasm] + ATP [cytosol] + H2O [cytosol] -> Adenosylcobalamin [cytosol] + ADP [cytosol] + H+ [cytosol] + phosphate [cytosol]. Adenosylcobalamin transport via ABC system, periplasmatic, no gene assigned.
- Adenosylcobalamin [cytosol] -> Adenosylcobalamin [periplasm]. Release of B12 by SIMPle Diffusion, periplasmatic, no gene assigned.
- 2-Oxoglutarate [extracellular space] <-> 2-Oxoglutarate [periplasm]. 2-Oxoglutarate diffusion extracellular to periplasm, no gene assigned.
- 2-Oxoglutarate [periplasm] + H+ [periplasm] <-> 2-Oxoglutarate [cytosol] + H+ [cytosol]. 2-oxoglutarate reversible transport via symport, periplasmatic, no gene assigned.
- L-alanyl-L-aspartate [extracellular space] <-> L-alanyl-L-aspartate [periplasm]. L-alanyl-L-aspartate diffusion extracellular to periplasm, no gene assigned.
- L-alanyl-L-aspartate [periplasm] + ATP [cytosol] + H2O [cytosol] -> ADP [cytosol] + L-alanyl-L-aspartate [cytosol] + H+ [cytosol] + phosphate [cytosol]. L-alanyl-L-aspartate transport via ABC system, periplasmatic, no gene assigned.
- L-alanyl-L-glutamine [extracellular space] <-> L-alanyl-L-glutamine [periplasm]. L-alanyl-L-glutamine diffusion extracellular to periplasm, no gene assigned.